Mismatch repair - Buchnera aphidicola Ak (Acyrthosiphon kondoi)
KEGG pathway bak03430
Organism: Buchnera aphidicola Ak (Acyrthosiphon kondoi) (Prokaryotes > Bacteria > Enterobacteria > Buchnera)
Genes are placed on KEGG's reference pathway by orthology. The organism may not use every step.
Class: Genetic Information Processing > Replication and repair

Genes:
* mutS (BAKON_432): DNA mismatch repair protein MutS [K03555]
* mutL (BAKON_578): DNA mismatch repair protein MutL [K03572]
* sbcB (BAKON_563): exonuclease I [K01141; EC 3.1.11.1]
* ssb (BAKON_553): single-strand binding protein [K03111]
* dnaE (BAKON_240): DNA polymerase III alpha chain [K02337; EC 2.7.7.7]
* dnaN (BAKON_011): DNA polymerase III beta chain [K02338; EC 2.7.7.7]
* dnaX (BAKON_486): DNA polymerase III subunits gamma and tau [K02343; EC 2.7.7.7]
* holA (BAKON_448): DNA polymerase III delta subunit [K02340; EC 2.7.7.7]
* holB (BAKON_356): DNA polymerase III delta' subunit [K02341; EC 2.7.7.7]
* dnaQ (BAKON_250): DNA polymerase III epsilon chain [K02342; EC 2.7.7.7]
* lig (BAKON_067): DNA ligase (NAD+) [K01972; EC 6.5.1.2]
